# Cardiolipin Biosynthesis CL(10:0/13:0/19:0/19:0) (SMP0177115, PW178807)

Organism: Homo sapiens
Category: Metabolite Pathway / Metabolic

## Summary
Cardiolipin (CL) is an important component of the inner mitochondrial membrane where it constitutes about 20% of the total lipid composition. It is essential for the optimal function of numerous enzymes that are involved in mitochondrial energy metabolism (Wikipedia). Cardiolipin biosynthesis occurs mainly in the mitochondria, but there also exists an alternative synthesis route for CDP-diacylglycerol that takes place in the endoplasmic reticulum. This second route may supplement this pathway. All membrane-localized enzymes are coloured dark green in the image. First, dihydroxyacetone phosphate (or glycerone phosphate) from glycolysis is used by the cytosolic enzyme glycerol-3-phosphate dehydrogenase [NAD(+)] to synthesize sn-glycerol 3-phosphate. Second, the mitochondrial outer membrane enzyme glycerol-3-phosphate acyltransferase esterifies an acyl-group to the sn-1 position of sn-glycerol 3-phosphate to form 1-acyl-sn-glycerol 3-phosphate (lysophosphatidic acid or LPA). Third, the enzyme 1-acyl-sn-glycerol-3-phosphate acyltransferase converts LPA into phosphatidic acid (PA or 1,2-diacyl-sn-glycerol 3-phosphate) by esterifying an acyl-group to the sn-2 position of the glycerol backbone. PA is then transferred to the inner mitochondrial membrane to continue cardiolipin synthesis. Fourth, magnesium-dependent phosphatidate cytidylyltransferase catalyzes the conversion of PA into CDP-diacylglycerol. Fifth, CDP-diacylglycerol--glycerol-3-phosphate 3-phosphatidyltransferase synthesizes phosphatidylglycerophosphate (PGP). Sixth, phosphatidylglycerophosphatase and protein-tyrosine phosphatase dephosphorylates PGP to form phosphatidylglycerol (PG). Last, cardiolipin synthase catalyzes the synthesis of cardiolipin by transferring a phosphatidyl group from a second CDP-diacylglycerol to PG. It requires a divalent metal cation cofactor.

## Proteins
Glycerol-3-phosphate dehydrogenase [NAD(+)], cytoplasmic (GPD1, P21695); 1-Acyl-sn-glycerol-3-phosphate acyltransferase epsilon (AGPAT5, Q9NUQ2); Phosphatidate cytidylyltransferase 2 (CDS2, O95674); CDP-diacylglycerol--glycerol-3-phosphate 3-phosphatidyltransferase, mitochondrial (PGS1, Q32NB8); Phosphatidylglycerophosphatase and protein-tyrosine phosphatase 1 (PTPMT1, Q8WUK0); Cardiolipin synthase (CRLS1, Q9UJA2); Glycerol-3-phosphate acyltransferase

## Genes in the diagram
GPAM

## Metabolites
CDP-DG(19:0/19:0); Coenzyme A; Cytidine monophosphate; Cytidine triphosphate; Decanoyl-CoA; Dihydroxyacetone phosphate; Glycerol 3-phosphate; Hydrogen Ion; LysoPA(10:0/0:0); NAD; NADH; PA(10:0/13:0); PG(16:0/16:0); Phosphate; Pyrophosphate; Tridecanoyl-CoA; Water

## Reactions among these elements
1. Dihydroxyacetone phosphate + NADH => Glycerol 3-phosphate + NAD; catalysed by Glycerol-3-phosphate dehydrogenase [NAD(+)], cytoplasmic (GPD1)
2. Decanoyl-CoA + Glycerol 3-phosphate => Coenzyme A + LysoPA(10:0/0:0); catalysed by Glycerol-3-phosphate acyltransferase (GPAM), glycerol-3-phosphate acyltransferase
3. LysoPA(10:0/0:0) + Tridecanoyl-CoA => Coenzyme A + PA(10:0/13:0); catalysed by 1-Acyl-sn-glycerol-3-phosphate acyltransferase epsilon

## References
PMID 16678169, PMID 21173190, PMID 22409430, PMID 18238778, PMID 24549054, PMID 7772607, PMID 14702039, PMID 17974005